Inositol phosphate metabolism in Streptococcus agalactiae STIR CD 24
Subsystem of AGORA2 Streptococcus agalactiae STIR CD 24, a genome-scale metabolic model of Streptococcus agalactiae STIR CD 24, version 2.01. It holds 6 reactions and 5 genes.

- ATP + myo-inositol 1,3,4,6-tetrakisphosphate(8-) -> ADP + H+ + myo-inositol 1,3,4,5,6-pentakisphosphate(10-) in the cytosol. ATP:1D-Myo-Inositol-1, 3, 4, 6-Tetrakisphosphate 5-Phosphotransferase (EC 2.7.1.140), encoded by WP_000604245.1 or SAG0128_RS116435.
- H2O + myo-inositol hexakisphosphate(12-) <-> myo-inositol 1,3,4,5,6-pentakisphosphate(10-) + phosphate in the cytosol. myo-Inositol-hexakisphosphate 6-phosphohydrolase, encoded by SAG0128_RS120060.
- H2O + 1D-myo-inositol 1-phosphate(2-) -> myo-inositol + phosphate in the cytosol. Myo-Inositol 1-Phosphatase (EC 3.1.3.25), encoded by SAG0128_RS110870.
- H2O + 1D-myo-inositol 3-phosphate(2-) -> myo-inositol + phosphate in the cytosol. Myo-Inositol 3-Phosphatase (EC 3.1.3.25), encoded by SAG0128_RS110870.
- H2O + 1D-myo-inositol 4-phosphate(2-) -> myo-inositol + phosphate in the cytosol. Myo-Inositol 4-Phosphatase (EC 3.1.3.25), encoded by SAG0128_RS110870.
- ATP + 1-phosphatidyl-1D-myo-inositol 4-phosphate(3-) <-> ADP + H+ + phosphatidylinositol 4,5-bisphosphate in the cytosol. ATP:1-phosphatidyl-1D-myo-inositol-4-phosphate 5-phosphotransferase, encoded by QOR44_RS03075.